Glyoxylate and dicarboxylate metabolism in Listeria monocytogenes serotype 1/2a str. 04-5457
Subsystem of 1196181.4 (emmamglass/PATHGENN), a genome-scale metabolic model of Listeria monocytogenes serotype 1/2a str. 04-5457. It holds 7 reactions and 16 genes.
The model file names no subsystems; reactions are grouped by the subsystem or pathway that their identifiers have in BiGG, VMH, KEGG or MetaCyc, so a group may be only a fragment of its pathway.
Gene identifiers with a prefix, such as lmt:LMRG_00798, appear to be sequence matches in KEGG and can belong to other species.

1. Aminomethyltransferase (rxn19763_c), EC 1.4.4.2, 1.8.1.4, 2.1.2.10
   Glycine + NAD + Tetrahydrofolate <=> CO2 + NADH + NH3 + 5-10-Methylenetetrahydrofolate  (cytosol)
   Genes: lmt:LMRG_00798 or lmn:LM5578_1488 or lmn:LM5578_1511 or lmo:lmo2425 or lmo:lmo1055 or lmo:lmo1350

2. 2-Keto-4-Hydroxyglutaric Aldolase (rxn18964_c), EC 4.1.3.16, 4.1.3.42
   4-Hydroxy-2-oxoglutarate <=> Pyruvate + Glyoxalate  (cytosol)
   Genes: lmr:LMR479A_2079

3. Glycolate dehydrogenase (NAD) (rxn34300_c), EC 1.1.1.26, 1.1.1.29, 1.1.99.14
   Glycolate + NAD <=> NADH + Glyoxalate + H+  (cytosol)
   Genes: lmn:LM5578_2936 or kro:BVG79_p1000110

4. Hydroxypyruvate Aldose-Ketose-Isomerase (rxn01015_c), EC 5.3.1.22
   Hydroxypyruvate <=> Tartronate semialdehyde  (cytosol)
   Genes: cohn:KCTCHS21_10200

5. CAT (rxn31381_c), EC 1.11.1.21, 1.11.1.6
   2 H2O2 => 2 H2O + O2  (cytosol)
   Genes: lmn:LM5578_0074 or rsa:RSal33209_0845

6. Phosphoglycolate Phosphatase, Glyoxysomal (rxn35247_c), EC 3.1.3.18
   2-Phosphoglycolate + H2O => Phosphate + Glycolate  (cytosol)
   Genes: lwi:UE46_00685 or lsi:HN6_01249

7. Nad+ Oxidoreductase (rxn33328_c), EC 1.17.1.9, 1.2.1.2
   NAD + Formate => NADH + CO2  (cytosol)
   Genes: lmn:LM5578_2783 or mff:MFFC18_30690

Genes: lmt:LMRG_00798, lmn:LM5578_1488, lmn:LM5578_1511, lmo:lmo2425, lmo:lmo1055, lmo:lmo1350, lmr:LMR479A_2079, cohn:KCTCHS21_10200, lmn:LM5578_0074, rsa:RSal33209_0845, lmn:LM5578_2936, kro:BVG79_p1000110, lwi:UE46_00685, lsi:HN6_01249, lmn:LM5578_2783, mff:MFFC18_30690